One subsystem of Generic genome-scale metabolic model of Homo sapiens (saracardoso/Metabolic_Models), a genome-scale metabolic model of Homo sapiens: 19 reactions and 11 genes.

1. HMR_3301, EC 1.3.3.6
   linoleoyl-CoA + O2 => H2O2 + trans,cis,cis-2,9,12-octadecatrienoyl-CoA  (peroxisome)
   Genes: ACOX3 or ACOX1
   Evidence: PMID 8973539, 10407780, 11356167

2. HMR_3302, EC 4.2.1.17
   H2O + trans,cis,cis-2,9,12-octadecatrienoyl-CoA => (3S)-3-hydroxylinoleoyl-CoA  (peroxisome)
   Genes: HADHA and EHHADH and ECI1 and ECI2
   Evidence: PMID 9920399, 10407780, 7923814, 9568246

3. HMR_3304, EC 1.1.1.35, 1.1.1.211
   (3S)-3-hydroxylinoleoyl-CoA + NAD+ => 3-oxolinoleoyl-CoA + H+ + NADH  (peroxisome)
   Genes: ACAA1 and EHHADH and HSD17B4
   Evidence: PMID 7846063

4. HMR_3305, EC 2.3.1.16
   3-oxolinoleoyl-CoA + CoA => acetyl-CoA + cis,cis-palmito-7,10-dienoyl-CoA  (peroxisome)
   Genes: ACAA1 and MYO5B
   Evidence: PMID 10407780, 9920399, 7923814, 9568246

5. HMR_3306, EC 1.3.3.6
   cis,cis-palmito-7,10-dienoyl-CoA + O2 => H2O2 + trans,cis,cis-2,7,10-hexadecatrienoyl-CoA  (peroxisome)
   Genes: ACOX3 or ACOX1
   Evidence: PMID 8973539, 10407780, 11356167

6. HMR_3307, EC 4.2.1.17
   H2O + trans,cis,cis-2,7,10-hexadecatrienoyl-CoA => (3S)-3-hydroxy-cis,cis-palmito-7,10-dienoyl-CoA  (peroxisome)
   Genes: HADHA and EHHADH and ECI1 and ECI2
   Evidence: PMID 9920399, 9568246, 7923814, 10407780, 7775433, 10407780

7. HMR_3309, EC 1.1.1.35, 1.1.1.211
   (3S)-3-hydroxy-cis,cis-palmito-7,10-dienoyl-CoA + NAD+ => 3-oxo-cis,cis-7,10-hexadecadienoyl-CoA + H+ + NADH  (peroxisome)
   Genes: ACAA1 and EHHADH and HSD17B4
   Evidence: PMID 10407780, 7775433

8. HMR_3310, EC 2.3.1.16
   3-oxo-cis,cis-7,10-hexadecadienoyl-CoA + CoA => acetyl-CoA + cis,cis-myristo-5,8-dienoyl-CoA  (peroxisome)
   Genes: ACAA1 and MYO5B
   Evidence: PMID 10407780, 9568246, 7923814, 9920399, 7775433, 10407780

9. HMR_3311, EC 1.3.3.6
   cis,cis-myristo-5,8-dienoyl-CoA + O2 => H2O2 + trans-2-cis,cis-5,8-tetradecatrienoyl-CoA  (peroxisome)
   Genes: ACOX3 or ACOX1
   Evidence: PMID 8973539, 10407780, 11356167

10. HMR_3312, EC 4.2.1.17
   H2O + trans-2-cis,cis-5,8-tetradecatrienoyl-CoA => 3(S)-hydroxy-(5Z,8Z)-tetradecadienoyl-CoA  (peroxisome)
   Genes: HADHA and EHHADH and ECI1 and ECI2
   Evidence: PMID 9920399, 10407780, 7923814, 9568246

11. HMR_3314, EC 1.1.1.35, 1.1.1.211
   3(S)-hydroxy-(5Z,8Z)-tetradecadienoyl-CoA + NAD+ => 3-oxo-cis,cis-5,8-tetradecadienoyl-CoA + H+ + NADH  (peroxisome)
   Genes: ACAA1 and EHHADH and HSD17B4
   Evidence: PMID 11451959

12. HMR_3315, EC 2.3.1.16
   3-oxo-cis,cis-5,8-tetradecadienoyl-CoA + CoA => acetyl-CoA + cis,cis-3,6-dodecadienoyl-CoA  (peroxisome)
   Genes: ACAA1 and MYO5B
   Evidence: PMID 10407780, 9920399, 7923814, 9568246

13. HMR_3316, EC 5.3.3.8
   cis,cis-3,6-dodecadienoyl-CoA => trans,cis-lauro-2,6-dienoyl-CoA  (peroxisome)
   Genes: HADHA and EHHADH and ECI1 and ECI2
   Evidence: PMID 10407780

14. HMR_3317, EC 4.2.1.17
   H2O + trans,cis-lauro-2,6-dienoyl-CoA => (3S)-3-hydroxydodec-cis-6-enoyl-CoA  (peroxisome)
   Genes: HADHA and EHHADH and ECI1 and ECI2
   Evidence: PMID 9920399, 10407780, 7923814, 9568246

15. HMR_3319, EC 1.1.1.35, 1.1.1.211
   (3S)-3-hydroxydodec-cis-6-enoyl-CoA + NAD+ => 3-oxolaur-6-cis-enoyl-CoA + H+ + NADH  (peroxisome)
   Genes: ACAA1 and EHHADH and HSD17B4

16. HMR_3320, EC 2.3.1.16
   3-oxolaur-6-cis-enoyl-CoA + CoA => 4-cis-decenoyl-CoA + acetyl-CoA  (peroxisome)
   Genes: ACAA1 and MYO5B
   Evidence: PMID 7923814, 9920399, 10407780, 9568246

17. Acyl Coenzyme A Oxidase, EC 1.3.3.6
   4-cis-decenoyl-CoA => 2-trans-4-cis-decadienoyl-CoA + 2 H+  (peroxisome)
   Genes: ACOX3 or ACOX1
   Evidence: PMID 8973539, 10407780, 11356167

18. 2, 4-Dienoyl Coenzyme A Reductase (NADPH), EC 1.3.1.34
   2-trans-4-cis-decadienoyl-CoA + H+ + NADH => NAD+ + trans-3-decenoyl-CoA  (peroxisome)
   Genes: DECR1 or DECR2
   Evidence: PMID 7775433, 11356164

19. HMR_3323, EC 5.3.3.8
   (2E)-decenoyl-CoA <=> trans-3-decenoyl-CoA  (peroxisome)
   Genes: HADHA and EHHADH and ECI1 and ECI2

Subsystem: Beta oxidation of di-unsaturated fatty acids (n-6) (peroxisomal)